One subsystem of Bifidobacterium_6 (cgj-tang/MAMBO_MCMC_run), a genome-scale metabolic model of an organism or community that the file does not name: 3 reactions and 5 genes.
The model file names no subsystems; reactions are grouped by the subsystem or pathway that their identifiers have in BiGG, VMH, KEGG or MetaCyc, so a group may be only a fragment of its pathway.

1. Acetyl-CoA:formate C-acetyltransferase, EC 2.3.1.54
   Acetyl-CoA + Formate <=> CoA + Pyruvate  (cytosol_0)
   Genes: (kb|g.26958.CDS.779) or (kb|g.26958.CDS.35)

2. (S)-Lactate:ferricytochrome-c 2-oxidoreductase, EC 1.1.2.3
   2 Cytochrome c3+ + L-Lactate <=> Pyruvate + 2 H+ + 2 Cytochrome c2+  (cytosol_0)
   Genes: (kb|g.26958.CDS.554) or (kb|g.26958.CDS.744)

3. Orthophosphate:oxaloacetate carboxyl-lyase (phosphorylating), EC 4.1.1.31
   Phosphate + Oxaloacetate + 2 H+ <=> H2O + CO2 + Phosphoenolpyruvate  (cytosol_0)
   Genes: kb|g.26958.CDS.53

Subsystem: Pyruvate metabolism